Sco4: L-histidine degradation VI
Organism: Streptomyces coelicolor A3(2)
3 reactions.

1. (NADPH) (RXN-7593_NADPH)
   NADPH + H2O + O2 + 4-Imidazolone-5-propanoate → NADP+ + Ammonium + Formate + 4-oxoglutaramate  (cytoplasm)
   Evidence: PMID 13960897

2. rxn11596 (RXN-7587)
   H2O + 4-Imidazolone-5-propanoate → formyl-L-isoglutamine  (cytoplasm)

3. (NADH) (RXN-7593_NADH)
   H2O + O2 + NADH + 4-Imidazolone-5-propanoate → NAD+ + Ammonium + Formate + 4-oxoglutaramate  (cytoplasm)
   Evidence: PMID 13960897